Inositol phosphate metabolism in Arenibacter algicola
Subsystem of KBase model GCF_002234495.1, a genome-scale metabolic model of Arenibacter algicola. It holds 3 reactions and 3 genes.
The model file names no subsystems; reactions are grouped by the subsystem or pathway that their identifiers have in BiGG, VMH, KEGG or MetaCyc, so a group may be only a fragment of its pathway.

- 2-Inosose -> H2O + DKDI in the cytosol. 2,4,6/3,5-Pentahydroxycyclohexanone hydro-lyase (EC 4.2.1.44), encoded by AREALGSMS7_RS10050.
- H2O + DKDI -> H+ + 5-Deoxy glucuronic acid in the cytosol. 3D-(3,5/4)-Trihydroxycyclohexane-1,2-dione acylhydrolase (decyclizing) (EC 3.7.1.-, 3.7.1.22), encoded by AREALGSMS7_RS10035.
- 5-Deoxy glucuronic acid <-> DKH in the cytosol. 5-Deoxy-glucuranate isomerase (EC 5.3.1.-), encoded by AREALGSMS7_RS10025.

Genes: AREALGSMS7_RS10025, AREALGSMS7_RS10050, AREALGSMS7_RS10035